Thiamine metabolism in Loigolactobacillus rennini DSM 20253
Subsystem of Lactobacillus rennini DSM 20253 (Tjmoutinho/Lactobacillus), a genome-scale metabolic model of Loigolactobacillus rennini DSM 20253. It holds 7 reactions and 8 genes.
The model file names no subsystems; reactions are grouped by the subsystem or pathway that their identifiers have in BiGG, VMH, KEGG or MetaCyc, so a group may be only a fragment of its pathway.

1. ATP:thiamine diphosphotransferase (rxn00440_c), EC 2.7.6.2
   ATP + Thiamin <-> AMP + TPP + H+  (cytosol)
   Genes: 1423796_._3_._peg_._53

2. ATP:thiamin-phosphate phosphotransferase (rxn00438_c), EC 2.7.4.16
   ATP + H+ + Thiamine phosphate <-> ADP + TPP  (cytosol)
   Genes: 1423796_._3_._peg_._1079

3. Thiamin hydrolase (rxn01537_c), EC 3.5.99.2
   H2O + Thiamin -> H+ + Toxopyrimidine + 4-Methyl-5--2-hydroxyethyl-thiazole  (cytosol)
   Genes: 1423796_._3_._peg_._349 or 1423796_._3_._peg_._1696

4. ATP:4-amino-5-hydroxymethyl-2-methylpyrimidine 5-phosphotransferase (rxn02484_c), EC 2.7.1.49
   ATP + Toxopyrimidine <-> ADP + H+ + 4-Amino-5-phosphomethyl-2-methylpyrimidine  (cytosol)
   Genes: 1423796_._3_._peg_._1104 or 1423796_._3_._peg_._515

5. ATP:4-amino-2-methyl-5-phosphomethylpyrimidine phosphotransferase (rxn03108_c), EC 2.7.4.7
   ATP + H+ + 4-Amino-5-phosphomethyl-2-methylpyrimidine <-> ADP + 4-Amino-2-methyl-5-diphosphomethylpyrimidine  (cytosol)
   Genes: 1423796_._3_._peg_._1104 or 1423796_._3_._peg_._515

6. 2-methyl-4-amino-5-hydroxymethylpyrimidine-diphosphate:4-methyl-5-(2-phosphoethyl)-thiazole 2-methyl-4-aminopyridine-5-methenyltransferase (rxn02305_c), EC 2.5.1.3
   4-Methyl-5--2-phosphoethyl-thiazole + 4-Amino-2-methyl-5-diphosphomethylpyrimidine <-> PPi + Thiamine phosphate  (cytosol)
   Genes: 1423796_._3_._peg_._514

7. ATP:4-methyl-5-(2-hydroxyethyl)-thiazole 2-phosphotransferase (rxn03075_c), EC 2.7.1.50
   ATP + 4-Methyl-5--2-hydroxyethyl-thiazole <-> ADP + H+ + 4-Methyl-5--2-phosphoethyl-thiazole  (cytosol)
   Genes: 1423796_._3_._peg_._513